Bacterial chemotaxis - Dickeya fangzhongdai ND14b
KEGG pathway ced02030
Organism: Dickeya fangzhongdai ND14b (Prokaryotes > Bacteria > Enterobacteria > Dickeya)
Projected from a reference pathway through KEGG orthologs, so not all of it need apply to this organism.
Class: Cellular Processes > Cell motility

[Interactions and regulation (reference wiring, genes placed by orthology)]
- LH89_20695 [cheA] activates LH89_20725 [cheY], LH89_20720 [cheB] and LH89_04035 [cheV] by phosphorylation.
- LH89_20720 [cheB] activates and inhibits LH89_00915 [mcp] group (LH89_00915 [mcp], LH89_03040 [mcp], LH89_03045 [mcp], LH89_03050 [mcp], LH89_03055 [mcp], LH89_03065 [mcp], LH89_05980 [mcp], LH89_06500 [mcp], LH89_06915 [mcp], LH89_08485 [mcp], LH89_09960 [mcp], LH89_10295 [mcp], LH89_13000 [mcp], LH89_13360 [mcp], LH89_13370 [mcp], LH89_13375 [mcp], LH89_13380 [mcp], LH89_13385 [mcp], LH89_15300 [mcp], LH89_16525 [mcp], LH89_16845 [mcp], LH89_19045 [mcp], LH89_20065 [mcp], LH89_21010 [mcp], LH89_01785 [tsr], LH89_10165 [tsr], LH89_15200 [tsr], LH89_16815 [tsr], LH89_16945 [tsr], LH89_20705 [tsr], LH89_22200 [tsr], LH89_00145 [tar], LH89_00425 [tar], LH89_00430 [tar], LH89_01250 [tar], LH89_02655 [tar], LH89_11905 [tar], LH89_22070 [tar], LH89_09775 [trg], LH89_15630 [trg], LH89_20660 [trg]) and LH89_17015 [aer]/LH89_22085 [aer]/LH89_22195 [aer] by demethylation.
- LH89_17015 [aer]/LH89_22085 [aer]/LH89_22195 [aer] activates the complex of LH89_20700 [cheW] + LH89_20695 [cheA].
- LH89_00915 [mcp] group activates the complex of LH89_20700 [cheW] + LH89_20695 [cheA].
- LH89_20725 [cheY] acts indirectly on the complex of fliN + fliM + fliG.
- The complex of fliN + fliM + fliG acts indirectly on the complex of LH89_20685 [motA] + motB.
- LH89_20715 [cheR] activates and inhibits LH89_00915 [mcp] group and LH89_17015 [aer]/LH89_22085 [aer]/LH89_22195 [aer] by methylation.
- LH89_20730 [cheZ] inhibits LH89_20725 [cheY] by dephosphorylation.
- fliN inhibits LH89_20725 [cheY] by dephosphorylation.
- D-Ribose activates LH89_12685 [rbsB].
- LH89_12685 [rbsB] activates LH89_09775 [trg]/LH89_15630 [trg]/LH89_20660 [trg].
- LH89_09775 [trg]/LH89_15630 [trg]/LH89_20660 [trg] activates the complex of LH89_20700 [cheW] + LH89_20695 [cheA].
- D-Galactose activates LH89_06310 [mglB].
- LH89_06310 [mglB] activates LH89_09775 [trg]/LH89_15630 [trg]/LH89_20660 [trg].
- Dipeptide activates LH89_03660 [dppA]/LH89_13125 [dppA].
- Serine activates LH89_01785 [tsr] group (LH89_01785 [tsr], LH89_10165 [tsr], LH89_15200 [tsr], LH89_16815 [tsr], LH89_16945 [tsr], LH89_20705 [tsr], LH89_22200 [tsr]).
- LH89_01785 [tsr] group activates the complex of LH89_20700 [cheW] + LH89_20695 [cheA].
- L-Aspartate activates LH89_00145 [tar] group (LH89_00145 [tar], LH89_00425 [tar], LH89_00430 [tar], LH89_01250 [tar], LH89_02655 [tar], LH89_11905 [tar], LH89_22070 [tar]).
- LH89_00145 [tar] group activates the complex of LH89_20700 [cheW] + LH89_20695 [cheA].

[Genes]
- LH89_00915: cellobiose phosphorylase [K03406]
- LH89_03040: chemotaxis protein [K03406]
- LH89_03045: chemotaxis protein [K03406]
- LH89_03050: chemotaxis protein [K03406]
- LH89_03055: chemotaxis protein [K03406]
- LH89_03065: chemotaxis protein [K03406]
- LH89_05980: chemotaxis protein [K03406]
- LH89_06500: chemotaxis protein [K03406]
- LH89_06915: chemotaxis protein [K03406]
- LH89_08485: chemotaxis protein [K03406]
- LH89_09960: chemotaxis protein [K03406]
- LH89_10295: membrane protein [K03406]
- LH89_13000: chemotaxis protein [K03406]
- LH89_13360: chemotaxis protein [K03406]
- LH89_13370: chemotaxis protein [K03406]
- LH89_13375: chemotaxis protein [K03406]
- LH89_13380: chemotaxis protein [K03406]
- LH89_13385: chemotaxis protein [K03406]
- LH89_15300: chemotaxis protein [K03406]
- LH89_16525: chemotaxis protein [K03406]
- LH89_16845: chemotaxis protein [K03406]
- LH89_19045: chemotaxis protein [K03406]
- LH89_20065: chemotaxis protein [K03406]
- LH89_21010: chemotaxis protein [K03406]
- LH89_01785: chemotaxis protein [K05874]
- LH89_10165: chemotaxis protein [K05874]
- LH89_15200: chemotaxis protein [K05874]
- LH89_16815: chemotaxis protein [K05874]
- LH89_16945: chemotaxis protein [K05874]
- LH89_20705: chemotaxis protein [K05874]
- LH89_22200: chemotaxis protein [K05874]
- LH89_00145: chemotaxis protein [K05875]
- LH89_00425: chemotaxis protein [K05875]
- LH89_00430: chemotaxis protein [K05875]
- LH89_01250: Trg [K05875]
- LH89_02655: Trg [K05875]
- LH89_11905: chemotaxis protein [K05875]
- LH89_22070: chemotaxis protein [K05875]
- LH89_09775: chemotaxis protein [K05876]
- LH89_15630: chemotaxis protein [K05876]
- LH89_20660: chemotaxis protein [K05876]
- LH89_17015: chemotaxis protein [K03776]
- LH89_22085: chemotaxis protein [K03776]
- LH89_22195: aerotaxis receptor Aer [K03776]
- LH89_12685: D-ribose transporter subunit RbsB [K10439]
- LH89_06310: sugar ABC transporter substrate-binding protein [K10540]
- LH89_03660: peptide ABC transporter substrate-binding protein [K12368]
- LH89_13125: peptide ABC transporter substrate-binding protein [K12368]
- LH89_20695: chemotaxis protein CheA [K03407; EC 2.7.13.3]
- LH89_20700: chemotaxis protein CheW [K03408]
- LH89_20725: chemotaxis protein CheY [K03413]
- LH89_20730: chemotaxis protein CheZ [K03414]
- LH89_20720: chemotaxis protein [K03412; EC 3.1.1.61, 3.5.1.44]
- LH89_04035: chemotaxis protein CheV [K03415]
- LH89_20715: chemotaxis protein CheR [K00575; EC 2.1.1.80]
- fliG (LH89_20875): flagellar motor switch protein G [K02410]
- fliM (LH89_20845): flagellar motor switch protein FliM [K02416]
- fliN (LH89_20840): flagellar motor switch protein FliN [K02417]
- LH89_20685: flagellar motor protein MotA [K02556]
- motB (LH89_20690): flagellar motor protein MotB [K02557]
